Gut microbiome atlas model msp_0109: Lysine degradation
Organism: [Clostridium] scindens 2 (metagenomic species pangenome msp_0109)
6 reactions.
The model file names no subsystems; reactions are grouped by the subsystem or pathway that their identifiers have in BiGG, VMH, KEGG or MetaCyc, so a group may be only a fragment of its pathway.

1. L-Lysine 2,3-aminomutase (rxn00321), EC 5.4.3.2
   L-Lysine <=> L-beta-Lysine  (cytosol)

2. L-Lysine carboxy-lyase (rxn00322), EC 4.1.1.18
   L-Lysine + H+ => CO2 + Cadaverine  (cytosol)

3. 4-Trimethylammoniobutanal:NAD+ 1-oxidoreductase (rxn02350), EC 1.2.1.3, 1.2.1.47
   H2O + NAD + 4-Trimethylammoniobutanal => NADH + 2 H+ + gamma-butyrobetaine  (cytosol)

4. 5,10-Methylenetetrahydrofolate:glycine hydroxymethyltransferase (rxn02351), EC 2.1.2.1, 4.1.2.-
   Glycine + 4-Trimethylammoniobutanal <=> 3-Hydroxy-N6,N6,N6-trimethyl-L-lysine  (cytosol)

5. N6-Acetyl-L-lysine:2-oxoglutarate aminotransferase (rxn02830), EC 2.6.1.39, 2.6.1.65, 2.6.1.-
   2-Oxoglutarate + N6-Acetyl-L-lysine <=> L-Glutamate + 2-Oxo-6-acetamidocaproate  (cytosol)

6. D-Lysine:2-oxocarboxylate aminotransferase (rxn11968), EC 2.6.1.21
   D-Lysine + 2-Oxo acid <=> H+ + 2-Oxo-6-aminocaproate + D-Amino acid  (cytosol)